Cardiolipin Biosynthesis CL(a-13:0/i-17:0/i-16:0/i-19:0)[rac] (PW470842)

Organism: Homo sapiens
Category: Metabolic

Description
Cardiolipin (CL) is an important component of the inner mitochondrial membrane where it constitutes about 20% of the total lipid composition. It is essential for the optimal function of numerous enzymes that are involved in mitochondrial energy metabolism (Wikipedia). Cardiolipin biosynthesis occurs mainly in the mitochondria, but there also exists an alternative synthesis route for CDP-diacylglycerol that takes place in the endoplasmic reticulum. This second route may supplement this pathway. All membrane-localized enzymes are coloured dark green in the image. First, dihydroxyacetone phosphate (or glycerone phosphate) from glycolysis is used by the cytosolic enzyme glycerol-3-phosphate dehydrogenase [NAD(+)] to synthesize sn-glycerol 3-phosphate. Second, the mitochondrial outer membrane enzyme glycerol-3-phosphate acyltransferase esterifies an acyl-group to the sn-1 position of sn-glycerol 3-phosphate to form 1-acyl-sn-glycerol 3-phosphate (lysophosphatidic acid or LPA). Third, the enzyme 1-acyl-sn-glycerol-3-phosphate acyltransferase converts LPA into phosphatidic acid (PA or 1,2-diacyl-sn-glycerol 3-phosphate) by esterifying an acyl-group to the sn-2 position of the glycerol backbone. PA is then transferred to the inner mitochondrial membrane to continue cardiolipin synthesis. Fourth, magnesium-dependent phosphatidate cytidylyltransferase catalyzes the conversion of PA into CDP-diacylglycerol. Fifth, CDP-diacylglycerol--glycerol-3-phosphate 3-phosphatidyltransferase synthesizes phosphatidylglycerophosphate (PGP). Sixth, phosphatidylglycerophosphatase and protein-tyrosine phosphatase dephosphorylates PGP to form phosphatidylglycerol (PG). Last, cardiolipin synthase catalyzes the synthesis of cardiolipin by transferring a phosphatidyl group from a second CDP-diacylglycerol to PG. It requires a divalent metal cation cofactor.

Proteins
Glycerol-3-phosphate dehydrogenase [NAD(+)], cytoplasmic (GPD1, P21695); 1-Acyl-sn-glycerol-3-phosphate acyltransferase epsilon (AGPAT5, Q9NUQ2); Phosphatidate cytidylyltransferase 2 (CDS2, O95674); CDP-diacylglycerol--glycerol-3-phosphate 3-phosphatidyltransferase, mitochondrial (PGS1, Q32NB8); Phosphatidylglycerophosphatase and protein-tyrosine phosphatase 1 (PTPMT1, Q8WUK0); Cardiolipin synthase (CRLS1, Q9UJA2); Glycerol-3-phosphate acyltransferase

Genes in the diagram
GPAM

Metabolites
Anteisotridecanoyl-CoA; CDP-DG(a-13:0/i-17:0); CDP-DG(i-16:0/i-19:0); Coenzyme A; Cytidine monophosphate; Cytidine triphosphate; Dihydroxyacetone phosphate; Glycerol 3-phosphate; Hydrogen Ion; Isoheptadecanoyl-CoA; LysoPA(a-13:0/0:0); NAD; NADH; PA(a-13:0/i-17:0); PG(16:0/16:0); PGP(a-13:0/i-17:0); Phosphate; Pyrophosphate; Water

Reactions among these elements
1. Dihydroxyacetone phosphate + NADH => Glycerol 3-phosphate + NAD; enzyme: Glycerol-3-phosphate dehydrogenase [NAD(+)], cytoplasmic (GPD1)
2. Anteisotridecanoyl-CoA + Glycerol 3-phosphate => Coenzyme A + LysoPA(a-13:0/0:0); enzyme: Glycerol-3-phosphate acyltransferase (GPAM)
3. LysoPA(a-13:0/0:0) + Isoheptadecanoyl-CoA => PA(a-13:0/i-17:0) + Coenzyme A; enzyme: 1-Acyl-sn-glycerol-3-phosphate acyltransferase epsilon (AGPAT5)
4. Cytidine triphosphate + PA(a-13:0/i-17:0) => Pyrophosphate + CDP-DG(a-13:0/i-17:0); enzyme: Phosphatidate cytidylyltransferase 2 (CDS2)
5. CDP-DG(a-13:0/i-17:0) + Glycerol 3-phosphate => PGP(a-13:0/i-17:0) + Cytidine monophosphate; enzyme: CDP-diacylglycerol--glycerol-3-phosphate 3-phosphatidyltransferase, mitochondrial (PGS1)

References
PMID 16678169, PMID 21173190, PMID 22409430, PMID 18238778, PMID 16460752